Arginine and proline metabolism in Streptococcus sp. FDAARGOS_521
Subsystem of 2420309.3 (emmamglass/Bacterial_Pathogens_GENRE_Database), a genome-scale metabolic model of Streptococcus sp. FDAARGOS_521. It holds 16 reactions and 24 genes.
The model file names no subsystems; reactions are grouped by the subsystem or pathway that their identifiers have in BiGG, VMH, KEGG or MetaCyc, so a group may be only a fragment of its pathway.
Gene identifiers with a prefix, such as csci:HDCHBGLK_00892, appear to be sequence matches in KEGG and can belong to other species.

1. Carbamoyl-phosphate:L-ornithine carbamoyltransferase, EC 2.1.3.3
   Ornithine + Carbamoylphosphate → Citrulline + Phosphate + H+  (cytosol)
   Genes: csci:HDCHBGLK_00892 or stq:Spith_0607 or sag:SAG2165 or sag:SAG2126

2. 4-Guanidinobutanamide amidohydrolase, EC 3.5.1.4
   4-Guanidinobutanamide + H2O → 4-Guanidinobutanoate + NH3  (cytosol)
   Genes: sag:SAG1611 or sag:SAG1474 or lagg:B0E33_10030

3. ARGININE-DEIMINASE-RXN, EC 3.5.3.6
   L-Arginine + H2O → NH3 + Citrulline  (cytosol)
   Genes: sag:SAG2163

4. HPROa, EC 1.5.1.2
   trans-4-Hydroxy-L-proline + NAD ⇌ 3-Hydroxy-L-1-pyrroline-5-carboxylate + NADH + 2 H+  (cytosol)
   Genes: sag:SAG0173 or fpla:A4U99_07255

5. L-hydroxyproline dehydrogenase (NADP), EC 1.5.1.2
   NADP + trans-4-Hydroxy-L-proline ⇌ NADPH + 2 H+ + 3-Hydroxy-L-1-pyrroline-5-carboxylate  (cytosol)
   Genes: sag:SAG0173 or fpla:A4U99_07255

6. L-Ornithine Ammonia-Lyase (Cyclizing; L-Proline-Forming), EC 4.3.1.12
   Ornithine → L-Proline + NH3  (cytosol)
   Genes: car:cauri_1343

7. 1-pyrroline-5-carboxylate reductase, EC 1.5.1.2
   L-Proline + NADP ⇌ 1-Pyrroline-5-carboxylate + NADPH + 2 H+  (cytosol)
   Genes: sag:SAG0173 or fpla:A4U99_07255

8. 1-pyrroline-5-carboxylate reductase, EC 1.5.1.2
   NAD + L-Proline ⇌ NADH + 2 H+ + 1-Pyrroline-5-carboxylate  (cytosol)
   Genes: sag:SAG0173 or fpla:A4U99_07255

9. Proline Racemase, EC 5.1.1.4
   L-Proline → D-Proline  (cytosol)
   Genes: hdi:HDIA_0807

10. Acetyl-Coa:Putrescine N-Acetyltransferase, EC 2.3.1.57
   Putrescine + Acetyl-CoA → N-Acetylputrescine + CoA + H+  (cytosol)
   Genes: blh:BaLi_c23370 or fmg:HYN48_00045 or tje:TJEJU_1816 or wko:WKK_01060 or cdq:BOQ54_14560 or kol:Kole_0850

11. Urea-1-carboxylate amidohydrolase, EC 3.5.1.54
   Allophanate + H2O + 3 H+ → 2 CO2 + 2 NH3  (cytosol)
   Genes: ndp:E2C04_14660

12. Creatinine amidohydrolase, EC 3.5.2.10
   Creatinine + H2O ⇌ Creatine  (cytosol)
   Genes: crs:FQB35_12790

13. 4-(Glutamylamino)butanoate amidohydrolase, EC 3.5.1.94
   gamma-Glutamyl-GABA + H2O ⇌ GABA + L-Glutamate  (cytosol)
   Genes: kpv:KPNIH29_09480

14. Amino-Acid N-Acetyltransferase, EC 2.3.1.1
   Acetyl-CoA + L-Glutamate → N-Acetyl-L-glutamate + CoA + H+  (cytosol)
   Genes: aoi:AORI_2263

15. ATP-L-glutamate 5-phosphotransferase, EC 2.7.2.11
   ATP + L-Glutamate ⇌ L-Glutamyl 5-phosphate + ADP  (cytosol)
   Genes: sag:SAG0283

16. Glutamate-5-Semialdehyde Dehydrogenase, Glyoxysome, EC 1.2.1.41
   NADPH + H+ + L-Glutamyl 5-phosphate → L-Glutamate5-semialdehyde + NADP + Phosphate  (cytosol)
   Genes: sag:SAG0284

Genes: csci:HDCHBGLK_00892, stq:Spith_0607, sag:SAG2165, sag:SAG2126, aoi:AORI_2263, sag:SAG1611, sag:SAG1474, lagg:B0E33_10030, sag:SAG2163, sag:SAG0173, fpla:A4U99_07255, car:cauri_1343, blh:BaLi_c23370, fmg:HYN48_00045, tje:TJEJU_1816, wko:WKK_01060, cdq:BOQ54_14560, kol:Kole_0850, hdi:HDIA_0807, sag:SAG0283, ndp:E2C04_14660, crs:FQB35_12790, sag:SAG0284, kpv:KPNIH29_09480